Starch and sucrose metabolism - Deinococcus sp. D7000
KEGG pathway deid00500
Organism: Deinococcus sp. D7000 (Prokaryotes > Bacteria > Deinococcota > Deinococcus)
Projected from a reference pathway through KEGG orthologs, so not all of it need apply to this organism.
Only part of this genome's gene assignments is listed here.
Class: Metabolism > Carbohydrate metabolism

## Glycogen degradation, glycogen => glucose-6P (module M00855, complete in this genome)
1. Starch => D-Glucose 1-phosphate. Starch + Orthophosphate <=> Amylose + D-Glucose 1-phosphate (R02111, EC 2.4.1.1). Catalysed by glycogen phosphorylase: HLB42_06300; 4-alpha-glucanotransferase: malQ (HLB42_10530); pullulanase: pulA (HLB42_15180).
2. D-Glucose 1-phosphate <=> D-Glucose 6-phosphate (R08639, EC 5.4.2.2). Catalysed by phosphoglucomutase: HLB42_09130.

## Trehalose biosynthesis, D-glucose-1P => trehalose (module M00565, partly present)
1. D-Glucose 1-phosphate => ADP-glucose. ATP + D-Glucose 1-phosphate <=> Diphosphate + ADP-glucose (R00948, EC 2.7.7.27). Catalysed by glucose-1-phosphate adenylyltransferase: glgC (HLB42_03955).
2. ADP-glucose => Amylose. ADP-glucose + Amylose <=> ADP + Amylose (R02421, EC 2.4.1.21). Catalysed by starch synthase: HLB42_07160.
3. Amylose => Starch. Reaction R02110.
4. Starch => Maltodextrin. Starch + n H2O <=> (n+1) Maltodextrin (R11261, EC 3.2.1.68). Catalysed by isoamylase: glgX (HLB42_05280).
5. Maltodextrin <=> 1-alpha-D-[(1->4)-alpha-D-Glucosyl](n-1)-alpha-D-glucopyranoside (R01824, EC 5.4.99.15). Catalysed by (1->4)-alpha-D-glucan 1-alpha-D-glucosylmutase: treY (HLB42_05270).
6. 1-alpha-D-[(1->4)-alpha-D-Glucosyl](n-1)-alpha-D-glucopyranoside => alpha,alpha-Trehalose. 1-alpha-D-[(1->4)-alpha-D-Glucosyl](n-1)-alpha-D-glucopyranoside + H2O <=> alpha,alpha-Trehalose + Maltodextrin (R11256, EC 3.2.1.141). Catalysed by maltooligosyltrehalose trehalohydrolase: treZ (HLB42_05275).

## Further reactions
* D-Glucose => D-Glucose 6-phosphate. ATP + D-Glucose <=> ADP + D-Glucose 6-phosphate (R00299, EC 2.7.1.2). Catalysed by glucokinase: HLB42_00560.
* D-Glucose 6-phosphate <=> D-Fructose 6-phosphate (R00771, EC 5.3.1.9). Catalysed by glucose-6-phosphate isomerase: pgi (HLB42_13285).
* Cellobiose => D-Glucose. Cellobiose + H2O <=> 2 D-Glucose (R00306, EC 3.2.1.21). Catalysed by beta-glucosidase: HLB42_08350; beta-glucosidase: HLB42_08340.
* 6-Phospho-beta-D-glucosyl-(1,4)-D-glucose => D-Glucose 6-phosphate + D-Glucose. 6-Phospho-beta-D-glucosyl-(1,4)-D-glucose + H2O <=> D-Glucose + D-Glucose 6-phosphate (R00839, EC 3.2.1.86). Catalysed by 6-phospho-beta-glucosidase: HLB42_05640.
* Cellodextrin => Cellobiose + D-Glucose. Cellodextrin + (n-2) H2O <=> (n-2) D-Glucose + Cellobiose (R02887, EC 3.2.1.21). Catalysed by beta-glucosidase: HLB42_08350; beta-glucosidase: HLB42_08340.
* Starch => D-Glucose. Starch + H2O <=> D-Glucose + Starch (R01790, EC 3.2.1.3). Catalysed by glucoamylase: HLB42_19450.
* Starch <=> Dextrin + Maltose (R02112, EC 3.2.1.1, 3.2.1.133). Catalysed by cyclomaltodextrinase / maltogenic alpha-amylase / neopullulanase: HLB42_11710; maltose alpha-D-glucosyltransferase / alpha-amylase: treS (HLB42_10670).
* Maltose => D-Glucose. Maltose + H2O <=> 2 D-Glucose (R00028, EC 3.2.1.20). Catalysed by alpha-glucosidase: HLB42_06145, HLB42_10055.
* Maltose <=> alpha,alpha-Trehalose (R01557, EC 5.4.99.16). Catalysed by maltose alpha-D-glucosyltransferase / alpha-amylase: treS.
* Maltose => D-Glucose + Amylose. Amylose + n D-Glucose <=> n Maltose (R05196, EC 2.4.1.25). Catalysed by 4-alpha-glucanotransferase: malQ.
* Dextrin => D-Glucose. Dextrin + H2O <=> D-Glucose + Dextrin (R01791, EC 3.2.1.3). Catalysed by glucoamylase: HLB42_19450.
* Cyclomaltodextrin => Maltodextrin. Cyclomaltodextrin + H2O <=> Maltodextrin (R03122, EC 3.2.1.54). Catalysed by cyclomaltodextrinase / maltogenic alpha-amylase / neopullulanase: HLB42_11710.
* Maltodextrin => Maltose. Maltodextrin + H2O <=> Maltose (R11262, EC 3.2.1.1, 3.2.1.133). Catalysed by cyclomaltodextrinase / maltogenic alpha-amylase / neopullulanase: HLB42_11710; maltose alpha-D-glucosyltransferase / alpha-amylase: treS.
* Sucrose => D-Glucose + D-Fructose. Sucrose + H2O <=> D-Fructose + D-Glucose (R00801, EC 3.2.1.20). Catalysed by alpha-glucosidase: HLB42_06145, HLB42_10055.
* D-Fructose => D-Fructose 6-phosphate. ATP + D-Fructose <=> ADP + D-Fructose 6-phosphate (R00760, EC 2.7.1.4). Catalysed by fructokinase: HLB42_15030.
* Sucrose => D-Fructose + Amylose. Sucrose + Amylose <=> D-Fructose + Amylose (R01823, EC 2.4.1.4). Catalysed by amylosucrase: HLB42_04465.
* beta-D-Glucoside => D-Glucose. beta-D-Glucoside + H2O <=> D-Glucose + ROH (R03527, EC 3.2.1.21). Catalysed by beta-glucosidase: HLB42_08350; beta-glucosidase: HLB42_08340.

## Modules complete in this genome
* Glycogen degradation, glycogen => glucose-6P (M00855)
